L-lysine biosynthesis III in an organism or community that the file does not name
Subsystem of filtered-Reactions.tbl (DriesClose/Validation-PaRMMoSaHN), a genome-scale metabolic model of an organism or community that the file does not name. It holds 6 reactions and 5 genes.

1. meso-2,6-diaminoheptanedioate carboxy-lyase (L-lysine-forming), EC 4.1.1.20
   H+ + meso-2,6-Diaminopimelate -> CO2 + L-Lysine  (cytosol)
   Genes: EABAIN_06900

2. ATP:L-aspartate 4-phosphotransferase, EC 2.7.2.4
   ATP + L-Aspartate <-> ADP + 4-Phospho-L-aspartate  (cytosol)
   Genes: EABAIN_04025

3. L-Aspartate-4-semialdehyde:NADP+ oxidoreductase (phosphorylating), EC 1.2.1.11
   Phosphate + NADP + L-Aspartate4-semialdehyde <-> H+ + NADPH + 4-Phospho-L-aspartate  (cytosol)
   Genes: EABAIN_08735

4. L-Aspartate-4-semialdehyde hydro-lyase (adding pyruvate and cyclizing), EC 4.3.3.7, 4.2.1.52
   Pyruvate + L-Aspartate4-semialdehyde -> H2O + H+ + (2S,4S)-4-Hydroxy-2,3,4,5-tetrahydrodipicolinate  (cytosol)
   Genes: EABAIN_08725

5. 2,3,4,5-Tetrahydrodipicolinate:NAD+ oxidoreductase, EC 1.17.1.8, 1.3.1.26
   H+ + NADH + (2S,4S)-4-Hydroxy-2,3,4,5-tetrahydrodipicolinate -> H2O + NAD + tetrahydrodipicolinate  (cytosol)
   Genes: EABAIN_08045

6. 2,3,4,5-Tetrahydrodipicolinate:NADP+ oxidoreductase, EC 1.17.1.8, 1.3.1.26
   H+ + NADPH + (2S,4S)-4-Hydroxy-2,3,4,5-tetrahydrodipicolinate -> H2O + NADP + tetrahydrodipicolinate  (cytosol)
   Genes: EABAIN_08045